mitoMAP (conservative Mouse-GEM GPR patch) (james-os/Metabolic-pipeline): Boundary Conditions - Lipids
Organism: Mus musculus
3 reactions.

1. PCHOLHSTDe Phosphatidylcholine
   Phosphatidylcholine [cytosol] <-> Phosphatidylcholine [external]

2. PSt3 Phosphatidylserine
   Phosphatidylserine [external] <-> Phosphatidylserine [cytosol]

3. PEt Phosphatidylethanolamine
   Phosphatidylethanolamine [external] <-> Phosphatidylethanolamine [cytosol]